One subsystem of bin42.mdl (vicru93/Community-scale-metabolic-modelling-in-AD), a genome-scale metabolic model of an organism or community that the file does not name: 13 reactions and 25 genes.
The model file names no subsystems; reactions are grouped by the subsystem or pathway that their identifiers have in BiGG, VMH, KEGG or MetaCyc, so a group may be only a fragment of its pathway.

reaction | equation | compartment | EC | gene rule | PMID
Proline dehydrogenase | FAD + L-Proline ⇌ FADH2 + 1-Pyrroline-5-carboxylate | cytosol | 1.5.99.8 | bin42.fa_assembly.RAST.CDS.1804_mRNA and bin42.fa_assembly.RAST.CDS.1804 | -
L-arginine carboxy-lyase (agmatine-forming) | L-Arginine + H+ → CO2 + Agmatine | cytosol | 4.1.1.19 | bin42.fa_assembly.RAST.CDS.1923_mRNA and bin42.fa_assembly.RAST.CDS.1923 | -
L-Ornithine:2-oxo-acid aminotransferase | 2-Oxoglutarate + Ornithine ⇌ L-Glutamate + L-Glutamate5-semialdehyde | cytosol | 2.6.1.13 | bin42.fa_assembly.RAST.CDS.1190_mRNA and bin42.fa_assembly.RAST.CDS.1190 | -
ATP:L-glutamate 5-phosphotransferase | ATP + L-Glutamate → ADP + L-Glutamyl 5-phosphate | cytosol | 2.7.2.11 | bin42.fa_assembly.RAST.CDS.2656 | -
L-glutamate-5-semialdehyde:NADP+ 5-oxidoreductase (phosphorylating) | NADPH + H+ + L-Glutamyl 5-phosphate → NADP + Phosphate + L-Glutamate5-semialdehyde | cytosol | 1.2.1.41 | bin42.fa_assembly.RAST.CDS.2765 and bin42.fa_assembly.RAST.CDS.2657 and bin42.fa_assembly.RAST.CDS.2657_mRNA and bin42.fa_assembly.RAST.CDS.2765_mRNA | -
L-Glutamate 5-semialdehyde:NAD+ oxidoreductase | H2O + NAD + L-Glutamate5-semialdehyde → NADH + L-Glutamate + 2 H+ | cytosol | 1.5.1.12, 1.2.1.88 | (bin42.fa_assembly.RAST.CDS.1216 and bin42.fa_assembly.RAST.CDS.1216_mRNA) or bin42.fa_assembly.RAST.CDS.1216 | -
Acetyl-CoA:L-glutamate N-acetyltransferase | Acetyl-CoA + L-Glutamate → CoA + H+ + N-Acetyl-L-glutamate | cytosol | 2.3.1.1 | (bin42.fa_assembly.RAST.CDS.2311 and bin42.fa_assembly.RAST.CDS.2311_mRNA) or (bin42.fa_assembly.RAST.CDS.584_mRNA and bin42.fa_assembly.RAST.CDS.969_mRNA and bin42.fa_assembly.RAST.CDS.584 and bin42.fa_assembly.RAST.CDS.969) | -
L-glutamate 5-semialdehyde dehydratase (spontaneous) | L-Glutamate5-semialdehyde → H2O + H+ + 1-Pyrroline-5-carboxylate | cytosol | - | - | -
Carbamoyl-phosphate:L-ornithine carbamoyltransferase | Ornithine + Carbamoylphosphate → Phosphate + H+ + Citrulline | cytosol | 2.1.3.3 | bin42.fa_assembly.RAST.CDS.1939_mRNA and bin42.fa_assembly.RAST.CDS.1939 | -
rxn05129 | Phosphocreatine → Phosphate + Creatinine | cytosol | - | - | -
L-ornithine carboxy-lyase (putrescine-forming) | Ornithine + H+ → CO2 + Putrescine | cytosol | 4.1.1.17 | - | -
carboxyspermidine:NADP+ oxidoreductase | NADPH + H+ + Putrescine + L-Aspartate4-semialdehyde ⇌ H2O + NADP + (2S)-2-amino-5-[(3-aminopropyl)amino]pentanoate | cytosol | 1.5.1.-, 1.5.1.43 | bin42.fa_assembly.RAST.CDS.1524_mRNA and bin42.fa_assembly.RAST.CDS.1524 | -
carboxyspermidine carboxy-lyase (spermidine-forming) | H+ + (2S)-2-amino-5-[(3-aminopropyl)amino]pentanoate → CO2 + Spermidine | cytosol | 4.1.1.-, 4.1.1.96 | bin42.fa_assembly.RAST.CDS.1525_mRNA and bin42.fa_assembly.RAST.CDS.1525 | -

Genes: bin42.fa_assembly.RAST.CDS.2656, bin42.fa_assembly.RAST.CDS.2311, bin42.fa_assembly.RAST.CDS.2311_mRNA, bin42.fa_assembly.RAST.CDS.584_mRNA, bin42.fa_assembly.RAST.CDS.969_mRNA, bin42.fa_assembly.RAST.CDS.584, bin42.fa_assembly.RAST.CDS.969, bin42.fa_assembly.RAST.CDS.1804_mRNA, bin42.fa_assembly.RAST.CDS.1804, bin42.fa_assembly.RAST.CDS.1923_mRNA, bin42.fa_assembly.RAST.CDS.1923, bin42.fa_assembly.RAST.CDS.2765, bin42.fa_assembly.RAST.CDS.2657, bin42.fa_assembly.RAST.CDS.2657_mRNA, bin42.fa_assembly.RAST.CDS.2765_mRNA, bin42.fa_assembly.RAST.CDS.1190_mRNA, bin42.fa_assembly.RAST.CDS.1190, bin42.fa_assembly.RAST.CDS.1216, bin42.fa_assembly.RAST.CDS.1216_mRNA, bin42.fa_assembly.RAST.CDS.1939_mRNA, bin42.fa_assembly.RAST.CDS.1939, bin42.fa_assembly.RAST.CDS.1525_mRNA, bin42.fa_assembly.RAST.CDS.1525, bin42.fa_assembly.RAST.CDS.1524_mRNA, bin42.fa_assembly.RAST.CDS.1524

Subsystem: Arginine and proline metabolism